1261064.4 (emmamglass/bacterialvaginosis_interactions): Pantothenate and CoA biosynthesis
Organism: Gardnerella vaginalis JCP8066
11 reactions and 6 genes.
The model file names no subsystems; reactions are grouped by the subsystem or pathway that their identifiers have in BiGG, VMH, KEGG or MetaCyc, so a group may be only a fragment of its pathway.
Gene identifiers with a prefix, such as gvg:HMPREF0421_20896, appear to be sequence matches in KEGG and can belong to other species.

reaction | equation | compartment | EC | gene rule | PMID
Acetolactate Synthase | 2 Pyruvate + H+ → ALCTT + CO2 | cytosol | 2.2.1.6 | gvg:HMPREF0421_20896 | -
CoA:apo-[acyl-carrier-protein] pantetheinephosphotransferase | apo-ACP + CoA ⇌ ACP + Adenosine 3-5-bisphosphate | cytosol | 2.7.8.-, 2.7.8.7 | gvh:HMPREF9231_0309 | -
ATP:pantothenate 4'-phosphotransferase | Pantetheine + ATP ⇌ Phosphopantetheine + ADP + H+ | cytosol | 2.7.1.33, 2.7.1.34 | gvh:HMPREF9231_0649 | -
Pantetheine-Phosphate Adenylyltransferase | Phosphopantetheine + ATP → Dephospho-CoA + PPi | cytosol | 2.7.7.3 | gvh:HMPREF9231_0402 | -
Dephospho-Coa Kinase | ATP + Dephospho-CoA → ADP + CoA + H+ | cytosol | 2.7.1.24 | gvh:HMPREF9231_0594 | -
ATP:pantothenate 4'-phosphotransferase | N-Pantothenoylcysteine + ATP ⇌ (R)-4'-Phosphopantothenoyl-L-cysteine + ADP + H+ | cytosol | 2.7.1.33 | gvh:HMPREF9231_0649 | -
(R)-pantetheine amidohydrolase | H2O + Pantetheine ⇌ Cysteamine + PAN | cytosol | 3.5.1.92 | - | -
ATP:pantothenate 4'-phosphotransferase | PAN + ATP ⇌ 4-phosphopantothenate + ADP + H+ | cytosol | 2.7.1.33 | gvh:HMPREF9231_0649 | -
Pantothenate amidohydrolase | H2O + PAN ⇌ beta-Alanine + Pantoate | cytosol | 3.5.1.22 | - | -
(R)-Pantoate:NADP+ 2-oxidoreductase | Pantoate + NADP ⇌ 2-Dehydropantoate + NADPH + H+ | cytosol | 1.1.1.169 | gvg:HMPREF0421_20203 | -
Dehydropantoate Hydroxymethyltransferase | H2O + 3-Methyl-2-oxobutanoate + 5-10-Methylenetetrahydrofolate ⇌ Tetrahydrofolate + 2-Dehydropantoate | cytosol | 2.1.2.11 | - | -